filtered-Reactions.tbl (DriesClose/Validation-PaRMMoSaHN): fatty acid beta-oxidation (peroxisome, yeast)
Organism: an organism or community that the file does not name
19 reactions and 2 genes.

1. Succinyl-CoA:acetyl-CoA C-acyltransferase (rxn00598_c0), EC 2.3.1.9, 2.3.1.16
   CoA + 3-Oxoadipyl-CoA → Acetyl-CoA + Succinyl-CoA  (cytosol)
   Genes: EABAIN_08110 or EABAIN_09725

2. acetyl-CoA:propanoyl-CoA 2-C-acetyltransferase (rxn00676_c0), EC 2.3.1.9, 2.3.1.16
   Acetyl-CoA + Propionyl-CoA ⇌ CoA + 2-Methylacetoacetyl-CoA  (cytosol)
   Genes: EABAIN_08110 or EABAIN_09725

3. butanoyl-CoA:acetyl-CoA C-butanoyltransferase (rxn00874_c0), EC 2.3.1.9, 2.3.1.16
   Acetyl-CoA + Butyryl-CoA ⇌ CoA + 3-Oxohexanoyl-CoA  (cytosol)
   Genes: EABAIN_08110 or EABAIN_09725

4. Octanoyl-CoA:acetyl-CoA C-acyltransferase (rxn02680_c0), EC 2.3.1.9, 2.3.1.16
   Acetyl-CoA + Octanoyl-CoA ⇌ CoA + 3-Oxodecanoyl-CoA  (cytosol)
   Genes: EABAIN_08110 or EABAIN_09725

5. myristoyl-CoA:acetylCoA C-myristoyltransferase (rxn02804_c0), EC 2.3.1.9, 2.3.1.16
   Acetyl-CoA + Myristoyl-CoA ⇌ CoA + 3-Oxopalmitoyl-CoA  (cytosol)
   Genes: EABAIN_08110 or EABAIN_09725

6. Decanoyl-CoA:acetyl-CoA C-acyltransferase (rxn03243_c0), EC 2.3.1.9, 2.3.1.16
   Acetyl-CoA + Decanoyl-CoA ⇌ CoA + 3-Oxododecanoyl-CoA  (cytosol)
   Genes: EABAIN_08110 or EABAIN_09725

7. Hexanoyl-CoA:acetyl-CoA C-acyltransferase (rxn03248_c0), EC 2.3.1.9, 2.3.1.16
   Acetyl-CoA + Hexanoyl-CoA ⇌ CoA + 3-Oxooctanoyl-CoA  (cytosol)
   Genes: EABAIN_08110 or EABAIN_09725

8. rxn03796 (rxn03796_c0), EC 2.3.1.9, 2.3.1.16
   CoA + Benzoyl acetyl-CoA ⇌ H+ + Acetyl-CoA + Benzoyl-CoA  (cytosol)
   Genes: EABAIN_08110 or EABAIN_09725

9. Acyl-CoA:acetyl-CoA C-acyltransferase (rxn05831_c0), EC 2.3.1.9, 2.3.1.16
   Acetyl-CoA + Acyl-CoA ⇌ CoA + 3-Oxoacyl-CoA  (cytosol)
   Genes: EABAIN_08110 or EABAIN_09725

10. Lauroyl-CoA:acetyl-CoA C-acyltransferase (rxn06510_c0), EC 2.3.1.9, 2.3.1.16
   Acetyl-CoA + Lauroyl-CoA ⇌ CoA + 3-Oxotetradecanoyl-CoA  (cytosol)
   Genes: EABAIN_08110 or EABAIN_09725

11. rxn07681 (rxn07681_c0), EC 2.3.1.9, 2.3.1.16
   Acetyl-CoA + OPC6-CoA ⇌ CoA + 3-Oxo-OPC8-CoA  (cytosol)
   Genes: EABAIN_08110 or EABAIN_09725

12. rxn07685 (rxn07685_c0), EC 2.3.1.9, 2.3.1.16
   Acetyl-CoA + OPC4-CoA ⇌ CoA + 3-Oxo-OPC6-CoA  (cytosol)
   Genes: EABAIN_08110 or EABAIN_09725

13. rxn07689 (rxn07689_c0), EC 2.3.1.9, 2.3.1.16
   Acetyl-CoA + (+)-7-Isojasmonic acid CoA ⇌ CoA + 3-Oxo-OPC4-CoA  (cytosol)
   Genes: EABAIN_08110 or EABAIN_09725

14. rxn07727 (rxn07727_c0), EC 2.3.1.9, 2.3.1.16
   Acetyl-CoA + (4Z,7Z,10Z,13Z,16Z,19Z)-Docosahexaenoyl-CoA ⇌ CoA + (6Z,9Z,12Z,15Z,18Z,21Z)-3-Oxotetracosahexa-6,9,12,15,18,21-enoyl-CoA  (cytosol)
   Genes: EABAIN_08110 or EABAIN_09725

15. rxn07743 (rxn07743_c0), EC 2.3.1.9, 2.3.1.16
   Acetyl-CoA + (4Z,7Z,10Z,13Z,16Z)-Docosapentaenoyl-CoA ⇌ CoA + (6Z,9Z,12Z,15Z,18Z)-3-Oxotetracosapenta-6,9,12,15,18-enoyl-CoA  (cytosol)
   Genes: EABAIN_08110 or EABAIN_09725

16. 7-methyl-3-oxo-6-octenoyl-CoA:acetyl-CoA C-acyltransferase (rxn07880_c0), EC 2.3.1.9, 2.3.1.16
   CoA + 7-Methyl-3-oxo-6-octenoyl-CoA ⇌ Acetyl-CoA + 5-Methylhex-4-enoyl-CoA  (cytosol)
   Genes: EABAIN_08110 or EABAIN_09725

17. 3-methylcrotonyl-CoA:acetyl-CoA C-acyltransferase (rxn07884_c0), EC 2.3.1.9, 2.3.1.16
   CoA + 5-Methyl-3-oxo-4-hexenoyl-CoA ⇌ H+ + Acetyl-CoA + Dimethylacryloyl-CoA  (cytosol)
   Genes: EABAIN_08110 or EABAIN_09725

18. acetyl-CoA C-acyltransferase, putative / 3-ketoacyl-CoA thiolase, putative (rxn03288_c0), EC 2.3.1.9, 2.3.1.16
   CoA + 3alpha,7alpha-Dihydroxy-5beta-24-oxocholestanoyl-CoA → Propionyl-CoA + Chenodeoxyglycocholoyl-CoA  (cytosol)
   Genes: EABAIN_08110 or EABAIN_09725

19. 3-ketoacyl-CoA thiolase (rxn08767_c0), EC 2.3.1.9, 2.3.1.16
   CoA + 3-Oxostearoyl-CoA → H+ + Acetyl-CoA + Palmitoyl-CoA  (cytosol)
   Genes: EABAIN_08110 or EABAIN_09725

Genes: EABAIN_08110, EABAIN_09725